Citrate cycle (TCA cycle) in Saccharomyces cerevisiae S288C
Subsystem of The Consensus Genome-Scale Metabolic Model of Yeast (hongzhonglu/digital_cell_course), a genome-scale metabolic model of Saccharomyces cerevisiae S288C. It holds 16 reactions and 22 genes.

1. citrate synthase, peroxisomal, EC 2.3.3.16
   acetyl-CoA + H2O + oxaloacetate -> citrate + CoA + H+  (peroxisome)
   Genes: CIT2
   Evidence: PMID 10587442

2. citrate to cis-aconitate(3-), cytoplasmic, EC 4.2.1.3
   citrate <-> cis-aconitate + H2O  (cytoplasm)
   Genes: ACO1
   Evidence: PMID 15975908

3. cis-aconitate(3-) to isocitrate, EC 4.2.1.3
   cis-aconitate + H2O <-> isocitrate  (cytoplasm)
   Genes: ACO1
   Evidence: PMID 15975908

4. fumarase, cytoplasmic, EC 4.2.1.2
   fumarate + H2O <-> (S)-malate  (cytoplasm)
   Genes: FUM1
   Evidence: PMID 11585823, 20231875

5. malate dehydrogenase, cytoplasmic, EC 1.1.1.37
   (S)-malate + NAD <-> H+ + NADH + oxaloacetate  (cytoplasm)
   Genes: MDH2
   Evidence: PMID 11914276

6. cis-aconitate(3-) to isocitrate, EC 4.2.1.3
   cis-aconitate + H2O <-> isocitrate  (mitochondrion)
   Genes: ACO1
   Evidence: PMID 21623372

7. isocitrate dehydrogenase (NAD+), EC 1.1.1.41
   isocitrate + NAD -> 2-oxoglutarate + CO2 + NADH  (mitochondrion)
   Genes: IDH1 and IDH2
   Evidence: PMID 1644826

8. oxoglutarate dehydrogenase (lipoamide), EC 1.2.4.2, 1.8.1.4, 2.3.1.61
   2-oxoglutarate + H+ + lipoamide -> CO2 + S(8)-succinyldihydrolipoamide  (mitochondrion)
   Genes: (KGD2 and LPD1 and KGD1 and KGD4) or (KGD2 and LPD1 and KGD1)
   Evidence: PMID 10224250

9. oxoglutarate dehydrogenase (dihydrolipoamide S-succinyltransferase), EC 1.2.4.2, 1.8.1.4, 2.3.1.61
   CoA + S(8)-succinyldihydrolipoamide -> dihydrolipoamide + succinyl-CoA  (mitochondrion)
   Genes: (KGD2 and LPD1 and KGD1 and KGD4) or (KGD2 and LPD1 and KGD1)
   Evidence: PMID 2178788

10. succinate-CoA ligase (ADP-forming), EC 6.2.1.5
   ADP + phosphate + succinyl-CoA -> ATP + CoA + succinate  (mitochondrion)
   Genes: LSC2 and LSC1
   Evidence: PMID 9874242

11. succinate dehydrogenase (ubiquinone-6), EC 1.3.5.1
   succinate + ubiquinone-6 <-> fumarate + ubiquinol-6  (mitochondrion)
   Genes: (SDH4 and SDH9 and SDH3 and SDH2) or (SDH4 and SDH3 and SDH1 and SDH2) or (SHH4 and SDH9 and SDH3 and SDH2)
   Evidence: PMID 9929002

12. fumarase, EC 4.2.1.2
   fumarate + H2O <-> (S)-malate  (mitochondrion)
   Genes: FUM1
   Evidence: PMID 9627400

13. malate dehydrogenase, EC 1.1.1.37
   (S)-malate + NAD <-> H+ + NADH + oxaloacetate  (mitochondrion)
   Genes: MDH1
   Evidence: PMID 9175438

14. citrate synthase, EC 2.3.3.1
   acetyl-CoA + H2O + oxaloacetate -> citrate + CoA + H+  (mitochondrion)
   Genes: CIT1 or CIT3
   Evidence: PMID 9140965

15. citrate to cis-aconitate(3-), EC 4.2.1.3
   citrate <-> cis-aconitate + H2O  (mitochondrion)
   Genes: ACO1
   Evidence: PMID 21623372

16. isocitrate dehydrogenase, EC 1.1.1.42
   isocitrate + NADP(+) -> 2-oxoglutarate + CO2 + NADPH  (mitochondrion)
   Genes: IDP1
   Evidence: PMID 1989987, 8099357